Propanoate metabolism - Alteromonas sp. D210916BOD_24
KEGG pathway altd00640
Organism: Alteromonas sp. D210916BOD_24 (Prokaryotes > Bacteria > other Gammaproteobacteria > Alteromonas)
The steps and any description are KEGG's general ones. This genome's genes are matched to them by orthology.
Only part of this genome's gene assignments is listed here.
Class: Metabolism > Carbohydrate metabolism

## Methylcitrate cycle (module M00982, complete in this genome)
(1) Oxaloacetate + Propanoyl-CoA <=> 2-Methylcitrate. 2-Methylcitrate + CoA <=> Propanoyl-CoA + Oxaloacetate + H2O (R00931, EC 2.3.3.5). Catalysed by 2-methylcitrate synthase: prpC (D210916_24670).
(2) 2-Methylcitrate => 2-Methyl-trans-aconitate. 2-Methylcitrate <=> 2-Methyl-trans-aconitate + H2O (R11263, EC 4.2.1.117). Catalysed by 2-methylcitrate dehydratase (2-methyl-trans-aconitate forming): acnD (D210916_24680).
(3) 2-Methyl-trans-aconitate <=> (Z)-But-2-ene-1,2,3-tricarboxylate (R11264, EC 5.3.3.-). Catalysed by 2-methylaconitate isomerase: prpF (D210916_24690).
(4) (Z)-But-2-ene-1,2,3-tricarboxylate <=> (2S,3R)-3-Hydroxybutane-1,2,3-tricarboxylate. (2S,3R)-3-Hydroxybutane-1,2,3-tricarboxylate <=> (Z)-But-2-ene-1,2,3-tricarboxylate + H2O (R04425, EC 4.2.1.99). Catalysed by aconitate hydratase A / 2-methylisocitrate dehydratase: acnA (D210916_00040).
(5) (2S,3R)-3-Hydroxybutane-1,2,3-tricarboxylate <=> Succinate. (2S,3R)-3-Hydroxybutane-1,2,3-tricarboxylate <=> Pyruvate + Succinate (R00409, EC 4.1.3.30). Catalysed by methylisocitrate lyase: prpB (D210916_24660).
(6) Succinate => Fumarate. Quinone + Succinate <=> Hydroquinone + Fumarate (R02164, EC 1.3.5.1). Catalysed by succinate dehydrogenase flavoprotein subunit: sdhA (D210916_14220); succinate dehydrogenase membrane anchor subunit: sdhD (D210916_14210).
(7) Fumarate => (S)-Malate. Reaction R01082.
(8) (S)-Malate => Oxaloacetate. (S)-Malate + NAD+ <=> Oxaloacetate + NADH + H+ (R00342, EC 1.1.1.37). Catalysed by malate dehydrogenase: mdh (D210916_26890).

## Further reactions
  Propenoyl-CoA <=> 3-Hydroxypropionyl-CoA. 3-Hydroxypropionyl-CoA <=> Propenoyl-CoA + H2O (R03045, EC 4.2.1.17). Catalysed by 3-hydroxyacyl-CoA dehydrogenase / enoyl-CoA hydratase / 3-hydroxybutyryl-CoA epimerase: fadJ (D210916_21000); 3-hydroxyacyl-CoA dehydrogenase / enoyl-CoA hydratase / 3-hydroxybutyryl-CoA epimerase / enoyl-CoA isomerase: fadB (D210916_02400).
  Propanoyl-CoA <=> Propionyladenylate. Propionyladenylate + CoA <=> AMP + Propanoyl-CoA (R00926, EC 6.2.1.1). Catalysed by acetyl-CoA synthetase: acs (D210916_27120).
  Propionyladenylate <=> Propanoate. ATP + Propanoate <=> Diphosphate + Propionyladenylate (R01354, EC 6.2.1.1). Catalysed by acetyl-CoA synthetase: acs.
  Propanoyl phosphate <=> Propanoyl-CoA. Propanoyl-CoA + Orthophosphate <=> Propanoyl phosphate + CoA (R00921, EC 2.3.1.8). Catalysed by phosphate acetyltransferase: pta (D210916_19380).
  Enzyme N6-(dihydrolipoyl)lysine => Enzyme N6-(lipoyl)lysine. Enzyme N6-(dihydrolipoyl)lysine + NAD+ <=> Enzyme N6-(lipoyl)lysine + NADH + H+ (R07618, EC 1.8.1.4). Catalysed by dihydrolipoyl dehydrogenase: lpdA (D210916_06650).
  Propanoate <=> Propanoyl phosphate. ATP + Propanoate <=> ADP + Propanoyl phosphate (R01353, EC 2.7.2.1). Catalysed by acetate kinase: ackA (D210916_19390).
  Acetyl-CoA => Malonyl-CoA. ATP + Acetyl-CoA + HCO3- <=> ADP + Orthophosphate + Malonyl-CoA (R00742, EC 6.4.1.2). Catalysed by acetyl-CoA carboxylase, biotin carboxylase subunit: accC (D210916_30990); acetyl-CoA carboxylase carboxyl transferase subunit beta: accD (D210916_10480); acetyl-CoA carboxylase biotin carboxyl carrier protein: accB (D210916_30980).
  Succinate <=> Succinyl-CoA. ATP + Succinate + CoA <=> ADP + Orthophosphate + Succinyl-CoA (R00405, EC 6.2.1.5). Catalysed by succinyl-CoA synthetase alpha subunit: sucD (D210916_14270); succinyl-CoA synthetase beta subunit: sucC (D210916_14260).
  Glycerone phosphate => Methylglyoxal. Glycerone phosphate <=> Methylglyoxal + Orthophosphate (R01016, EC 4.2.3.3). Catalysed by methylglyoxal synthase: mgsA (D210916_01350).

## Modules complete in this genome
  Methylcitrate cycle (M00982)
